A KEGG organism pathway
Organism: Methanothermobacter sp. KEPCO-1 (Prokaryotes > Archaea > Methanobacteriota > Methanothermobacter)
Projected from a reference pathway through KEGG orthologs, so not all of it need apply to this organism.
Only part of this genome's gene assignments is listed here.

## Genes
* rplJ (FVF72_05990): large subunit ribosomal protein L10e [K02866]
* rpl12p (FVF72_03255): large subunit ribosomal protein L12 [K02869]
* FVF72_01980: 50S ribosomal protein L15 [K02876]
* FVF72_04960: 50S ribosomal protein L21e [K02889]
* rplV (FVF72_02070): large subunit ribosomal protein L22 [K02890]
* rplX (FVF72_02035): large subunit ribosomal protein L24 [K02895]
* rpmC (FVF72_02060): large subunit ribosomal protein L29 [K02904]
* rpl3p (FVF72_02095): large subunit ribosomal protein L3 [K02906]
* rpmD (FVF72_01985): large subunit ribosomal protein L30 [K02907]
* rpl37A (FVF72_08155): large subunit ribosomal protein L37Ae [K02921]
* FVF72_08755: 50S ribosomal protein L40e [K02927]
* FVF72_05025: 50S ribosomal protein L44e [K02929]
* FVF72_01025: 50S ribosomal protein L7ae [K02936]
* rpsS (FVF72_02075): small subunit ribosomal protein S19 [K02965]
* rpsD (FVF72_01930): small subunit ribosomal protein S4 [K02986]
* rpsE (FVF72_01990): small subunit ribosomal protein S5 [K02988]
* rpsG (FVF72_06310): small subunit ribosomal protein S7 [K02992]
* FVF72_01265: 30S ribosomal protein S8e [K02995]

This pathway is Ribosome - Methanothermobacter sp. KEPCO-1.
KEGG pathway metk03010
Class: Genetic Information Processing > Translation
